One subsystem of 1165092.0 (lanl/friendlyNets), a genome-scale metabolic model of Lachnospiraceae bacterium JC7: 3 reactions.
The model file names no subsystems; reactions are grouped by the subsystem or pathway that their identifiers have in BiGG, VMH, KEGG or MetaCyc, so a group may be only a fragment of its pathway.

1. RXN-8629, EC 1.8.1.4
   DIHYDROLIPOYL-GCVH + NAD → PROTEIN-LIPOYLLYSINE + NADH + H+  (cytosol)

2. glycine:H-protein-lipoyllysine oxidoreductase (decarboxylating, acceptor-amino-methylating), EC 1.4.4.2
   Glycine + H+ + PROTEIN-LIPOYLLYSINE → CO2 + AMINOMETHYLDIHYDROLIPOYL-GCVH  (cytosol)

3. [protein]-8-S-aminomethyldihydrolipoyllysine:tetrahydrofolate aminomethyltransferase (ammonia-forming), EC 2.1.2.10
   AMINOMETHYLDIHYDROLIPOYL-GCVH + Tetrahydrofolate → NH3 + 5-10-Methylenetetrahydrofolate + DIHYDROLIPOYL-GCVH  (cytosol)

Subsystem: glycine biosynthesis II